Polyprenyl Metabolism in an organism or community that the file does not name
Subsystem of SRR9220644.asm1 (Gibbons-Lab/2021_microbiome_course_data), a genome-scale metabolic model of an organism or community that the file does not name. It holds 3 reactions and 2 genes.
The model file names no subsystems; reactions are grouped by the subsystem or pathway that their identifiers have in BiGG, VMH, KEGG or MetaCyc, so a group may be only a fragment of its pathway.

- Farnesyl diphosphate + 7 Isopentenyl diphosphate -> All trans Decaprenyl diphosphate + 7 Diphosphate in the cytosol. Decaprenyl synthase (EC 2.5.1.91), encoded by k141_105_7 or k141_111_28. Rhea 27802, 27803; KEGG R09249; MetaNetX MNXR97778.
- All trans Decaprenyl diphosphate + Isopentenyl diphosphate + H+ -> Diphosphate + Undecaprenyl diphosphate in the cytosol. Undecaprenyl-diphosphate synthase, encoded by k141_111_28. MetaNetX MNXR105052.
- Geranylgeranyl diphosphate + 7 Isopentenyl diphosphate + H+ -> 7 Diphosphate + Undecaprenyl diphosphate in the cytosol. IPDPUDCT, encoded by k141_111_28.

Genes: k141_105_7, k141_111_28